Pseudogracilibacillus_sp_MAG_01_testmultiplegenomes (TheMEMOLab/SalmonMicrobialGenomeAtlas_SMGA): Reactions with no subsystem (part 1 of 2)
Organism: an organism or community that the file does not name
179 reactions and 174 genes.

- 4 H+ + O2 + 4 Ferrocytochrome c-553 → 2 H2O + 4 Ferricytochrome c-553 in the cytosol. Ferrocytochrome c oxygen oxidoreductase (EC 1.7.2.1, 1.9.3.1), encoded by (Pseudogracilibacillus_sp._MAG_01__testmultiplegenomes.RAST.CDS.466 or Pseudogracilibacillus_sp._MAG_01__testmultiplegenomes.RAST.CDS.644) or Pseudogracilibacillus_sp._MAG_01__testmultiplegenomes.RAST.CDS.642 or Pseudogracilibacillus_sp._MAG_01__testmultiplegenomes.RAST.CDS.641 or Pseudogracilibacillus_sp._MAG_01__testmultiplegenomes.RAST.CDS.643.
- H2O + Adenosine 3',5'-bisphosphate → Phosphate + AMP in the cytosol. Adenosine 3 5 bisphosphate 3 phosphohydrolase (EC 3.1.3.7), encoded by unknown gene.
- O2 + L-Malate → Hydrogen peroxide + Oxaloacetate in the cytosol. S Malate oxygen oxidoreductase (EC 1.1.3.3), encoded by Pseudogracilibacillus_sp._MAG_01__testmultiplegenomes.RAST.CDS.740.
- Pyruvate + CTP → H+ + Phosphoenolpyruvate + CDP in the cytosol. CTP pyruvate 2 O phosphotransferase (EC 2.7.1.40), encoded by Pseudogracilibacillus_sp._MAG_01__testmultiplegenomes.RAST.CDS.918.
- Pyruvate + UTP → H+ + UDP + Phosphoenolpyruvate in the cytosol. UTP pyruvate 2 O phosphotransferase (EC 2.7.1.40), encoded by Pseudogracilibacillus_sp._MAG_01__testmultiplegenomes.RAST.CDS.918.
- D-Glucose 6-phosphate ⇌ D-Fructose 6-phosphate in the cytosol. D glucose 6 phosphate aldose ketose isomerase (EC 5.3.1.9), encoded by Pseudogracilibacillus_sp._MAG_01__testmultiplegenomes.RAST.CDS.1243.
- H2O + 3-Phospho-D-glyceroyl phosphate → H+ + Phosphate + 3-Phospho-D-glycerate in the cytosol. 3 Phospho D glyceroyl phosphate phosphohydrolase (EC 3.6.1.7), encoded by Pseudogracilibacillus_sp._MAG_01__testmultiplegenomes.RAST.CDS.251.
- Pyruvate + D Arabinose → 3-Deoxy-D-manno-2-octulosonate in the cytosol. 3 deoxy D manno octulosonate D arabinose lyase pyruvate forming (EC 4.1.2.23), encoded by unknown gene.
- NAD+ + Dihydrolipoamide ⇌ H+ + NADH + Lipoamide in the cytosol. Dihydrolipoamide NAD plus oxidoreductase (EC 1.8.1.4), encoded by Pseudogracilibacillus_sp._MAG_01__testmultiplegenomes.RAST.CDS.381.
- NAD+ + 3-Hydroxy-2-methylpropanoate ⇌ H+ + NADH + 2-Methyl-3-oxopropanoate in the cytosol. 3 Hydroxy 2 methylpropanoate NAD plus oxidoreductase (EC 1.1.1.31), encoded by Pseudogracilibacillus_sp._MAG_01__testmultiplegenomes.RAST.CDS.1549.
- O2 + 2 Isobutyryl-CoA → 2 H2O + 2 2-Methylprop-2-enoyl-CoA in the cytosol. 2 Methylpropanoyl CoA oxygen 2 3 oxidoreductase (EC 1.3.99.2), encoded by Pseudogracilibacillus_sp._MAG_01__testmultiplegenomes.RAST.CDS.541 or Pseudogracilibacillus_sp._MAG_01__testmultiplegenomes.RAST.CDS.1485.
- O2 + 2 2-Methylbutanoyl-CoA → 2 H2O + 2 Trans-2-Methylbut-2-enoyl-CoA in the cytosol. S 2 methylbutanoyl CoA oxygen 2 3 oxidoreductase (EC 1.3.99.2), encoded by Pseudogracilibacillus_sp._MAG_01__testmultiplegenomes.RAST.CDS.541 or Pseudogracilibacillus_sp._MAG_01__testmultiplegenomes.RAST.CDS.1485.
- O-Succinylbenzoyl-CoA → CoA + 1,4-Dihydroxy-2-naphthoate in the cytosol. O Succinylbenzoyl CoA 1 4 dihydroxy 2 naphthoate lyase (EC 4.1.3.36), encoded by Pseudogracilibacillus_sp._MAG_01__testmultiplegenomes.RAST.CDS.908.
- Hydroxy ethyl Thiamin diphosphate + 2-Oxobutanoate ⇌ Thiamine diphosphate + (S)-2-Aceto-2-hydroxybutanoate in the cytosol. S 2 Aceto 2 hydroxybutanoate pyruvate lyase carboxylating (EC 2.2.1.6), encoded by Pseudogracilibacillus_sp._MAG_01__testmultiplegenomes.RAST.CDS.1297 and Pseudogracilibacillus_sp._MAG_01__testmultiplegenomes.RAST.CDS.1296.
- 40.1102 ATP + 35.5403 H2O + 0.00280616 Thiamine diphosphate + 0.00280616 NAD+ + 0.00280616 Fe2+ + 0.00280616 Iron (Fe3+) + 0.00280616 NADP+ + 0.00280616 CoA + 0.0908319 UTP + 0.00280616 FMN + 0.00280616 FAD + 0.127801 L-Methionine + 0.00280616 S-Adenosyl-L-methionine + 0.179456 L-Serine + 0.219088 L-Glutamate + 0.219088 L-Glutamine + 0.135407 GTP + 0.200831 L-Aspartate + 0.50987 Glycine + 0.427934 L-Alanine + 0.00280616 UDP-N-acetyl-D-glucosamine + 0.285438 L-Lysine + 0.200831 L-Asparagine + 0.00280616 Reduced glutathione + 0.0841036 CTP + 0.00280616 Sulfate + 0.00280616 Riboflavin + 0.246697 L-Arginine + 0.0472019 L-Tryptophan + 0.154519 L-Phenylalanine + 0.120677 L-Tyrosine + 0.0761465 L-Cysteine + 0.00280616 5,6,7,8-Tetrahydrofolate + 0.00280616 10-Formyltetrahydrofolate + 0.211073 L-Threonine + 0.00280616 Biotin + 0.375389 L-Leucine + 0.0175595 DATP + 0.0792636 L-Histidine + 0.352233 L-Valine + 0.00280616 5-Methyltetrahydrofolate + 0.184355 L-Proline + 0.00280616 Adenosylcobalamin + 0.0144834 DGTP + 0.0175595 DTTP + 0.241799 L-Isoleucine + 0.0144834 DCTP + 0.00280616 Siroheme + 0.0250106 Undecaprenyl diphosphate + 0.00280616 Pyridoxal 5'-phosphate + 0.00280616 Protoheme + 0.00280616 Zinc + 0.00280616 Putrescine + 0.00280616 Spermidine + 0.00280616 ACP + 0.00280616 Calcium + 0.00280616 Copper + 0.00280616 Manganese + 0.00280616 Chloride + 0.00280616 Co2+ + 0.00280616 Menaquinone 8 + 0.00280616 2-Demethylmenaquinone 8 + 0.0250106 Core oligosaccharide lipid A + 0.00280616 Ubiquinone-8 + 0.00280616 Magnesium + 0.0311453 Phosphatidylglycerol (dioctadecanoyl, n-C18:0) + 0.0311453 Phosphatidylethanolamine (dioctadecanoyl, n-C18:0) + 0.0250106 PGP + 0.0311453 Cardiolipin (tetraoctadecanoyl, n-C18:0) + 0.00280616 Potassium + proteinsynth + dnarep + rnatrans → 40 H+ + 40 ADP + 39.9972 Phosphate + Biomass: total + 0.484604 Diphosphate + 0.00280616 5,6-Dimethylbenzimidazole + 0.00280616 Cobinamide + 0.00280616 Apoprotein + 0.0250106 PGPm1 in the cytosol. GramNegativeBiomass auto biomass, no gene assigned.
- PGPm1 + prl45tca ⇌ H+ + Undecaprenyl phosphate + glyc45tca in the cytosol. Teichoic acid unsubstituted export (EC 3.6.3.40), encoded by Pseudogracilibacillus_sp._MAG_01__testmultiplegenomes.RAST.CDS.754.
- PGPm1 + prl45tcaglc ⇌ H+ + Undecaprenyl phosphate + glyc45tcaglc in the cytosol. Teichoic acid glucose substituted export (EC 3.6.3.40), encoded by Pseudogracilibacillus_sp._MAG_01__testmultiplegenomes.RAST.CDS.754.
- PGPm1 + prl45tcaala ⇌ H+ + Undecaprenyl phosphate + glyc45tcaala_D in the cytosol. Teichoic acid D alanine substituted export (EC 3.6.3.40), encoded by Pseudogracilibacillus_sp._MAG_01__testmultiplegenomes.RAST.CDS.754.
- Undecaprenyl-diphospho-N-acetylmuramoyl-(N-acetylglucosamine)-L-ala-D-glu-meso-2,6-diaminopimeloyl-D-ala-D-ala + PGPm1 ⇌ Undecaprenyl diphosphate + PGP in the cytosol. Peptidoglycan subunit synthesis, encoded by Pseudogracilibacillus_sp._MAG_01__testmultiplegenomes.RAST.CDS.1554 or Pseudogracilibacillus_sp._MAG_01__testmultiplegenomes.RAST.CDS.1614 or Pseudogracilibacillus_sp._MAG_01__testmultiplegenomes.RAST.CDS.403 or Pseudogracilibacillus_sp._MAG_01__testmultiplegenomes.RAST.CDS.1002 or Pseudogracilibacillus_sp._MAG_01__testmultiplegenomes.RAST.CDS.438.
- ATP + H2O + Selenomethionine → H+ + Phosphate + Diphosphate + Se-Adenosylselenomethionine in the cytosol. ATP L selenomethione S adenosyltransferase (EC 2.5.1.6), encoded by Pseudogracilibacillus_sp._MAG_01__testmultiplegenomes.RAST.CDS.363.
- Isopentenyl diphosphate + All trans Pentaprenyl diphosphate → H+ + Diphosphate + All trans Hexaprenyl diphosphate in the cytosol. R05613 (EC 2.5.1.-, 2.5.1.33), encoded by Pseudogracilibacillus_sp._MAG_01__testmultiplegenomes.RAST.CDS.1669 or Pseudogracilibacillus_sp._MAG_01__testmultiplegenomes.RAST.CDS.398.
- Isopentenyl diphosphate + All trans Hexaprenyl diphosphate → H+ + Diphosphate + All-trans-Heptaprenyl diphosphate in the cytosol. R05612 (EC 2.5.1.-, 2.5.1.30), encoded by Pseudogracilibacillus_sp._MAG_01__testmultiplegenomes.RAST.CDS.1669 and Pseudogracilibacillus_sp._MAG_01__testmultiplegenomes.RAST.CDS.398.
- Isopentenyl diphosphate + All-trans-Heptaprenyl diphosphate → H+ + Diphosphate + All-trans-Octaprenyl diphosphate in the cytosol. R05611 (EC 2.5.1.-), encoded by unknown gene.
- H2O + 5-Hydroxyisourate → H+ + CO2 + alltn_R in the cytosol. R06063, encoded by unknown gene.
- H2O + 5-Hydroxyisourate → H+ + CO2 + Allantoin in the cytosol. R06064, encoded by unknown gene.
- H2O + Allantoin ⇌ Allantoate in the cytosol. Allantoin amidohydrolase (EC 3.5.2.5), encoded by Pseudogracilibacillus_sp._MAG_01__testmultiplegenomes.RAST.CDS.815.
- ATP + CoA + Fatty acid (Iso-C14:0) → Diphosphate + AMP + itdcoa in the cytosol. FACOAL140ISO (EC 6.2.1.3), encoded by Pseudogracilibacillus_sp._MAG_01__testmultiplegenomes.RAST.CDS.1099 or Pseudogracilibacillus_sp._MAG_01__testmultiplegenomes.RAST.CDS.1474 or Pseudogracilibacillus_sp._MAG_01__testmultiplegenomes.RAST.CDS.594 or Pseudogracilibacillus_sp._MAG_01__testmultiplegenomes.RAST.CDS.532 or Pseudogracilibacillus_sp._MAG_01__testmultiplegenomes.RAST.CDS.105 or Pseudogracilibacillus_sp._MAG_01__testmultiplegenomes.RAST.CDS.1471 or Pseudogracilibacillus_sp._MAG_01__testmultiplegenomes.RAST.CDS.1343 or Pseudogracilibacillus_sp._MAG_01__testmultiplegenomes.RAST.CDS.240 or Pseudogracilibacillus_sp._MAG_01__testmultiplegenomes.RAST.CDS.531 or Pseudogracilibacillus_sp._MAG_01__testmultiplegenomes.RAST.CDS.1098.
- ATP + CoA + Fatty acid (Anteiso-C15:0) → Diphosphate + AMP + aipdcoa in the cytosol. FACOAL150anteiso (EC 6.2.1.3), encoded by Pseudogracilibacillus_sp._MAG_01__testmultiplegenomes.RAST.CDS.594 or Pseudogracilibacillus_sp._MAG_01__testmultiplegenomes.RAST.CDS.1099 or Pseudogracilibacillus_sp._MAG_01__testmultiplegenomes.RAST.CDS.1474 or Pseudogracilibacillus_sp._MAG_01__testmultiplegenomes.RAST.CDS.1343 or Pseudogracilibacillus_sp._MAG_01__testmultiplegenomes.RAST.CDS.240 or Pseudogracilibacillus_sp._MAG_01__testmultiplegenomes.RAST.CDS.531 or Pseudogracilibacillus_sp._MAG_01__testmultiplegenomes.RAST.CDS.1098 or Pseudogracilibacillus_sp._MAG_01__testmultiplegenomes.RAST.CDS.532 or Pseudogracilibacillus_sp._MAG_01__testmultiplegenomes.RAST.CDS.1471 or Pseudogracilibacillus_sp._MAG_01__testmultiplegenomes.RAST.CDS.105.
- ATP + CoA + Fatty acid (Iso-C15:0) → Diphosphate + AMP + ipdcoa in the cytosol. FACOAL150ISO (EC 6.2.1.3), encoded by Pseudogracilibacillus_sp._MAG_01__testmultiplegenomes.RAST.CDS.594 or Pseudogracilibacillus_sp._MAG_01__testmultiplegenomes.RAST.CDS.1099 or Pseudogracilibacillus_sp._MAG_01__testmultiplegenomes.RAST.CDS.1474 or Pseudogracilibacillus_sp._MAG_01__testmultiplegenomes.RAST.CDS.1098 or Pseudogracilibacillus_sp._MAG_01__testmultiplegenomes.RAST.CDS.531 or Pseudogracilibacillus_sp._MAG_01__testmultiplegenomes.RAST.CDS.1343 or Pseudogracilibacillus_sp._MAG_01__testmultiplegenomes.RAST.CDS.240 or Pseudogracilibacillus_sp._MAG_01__testmultiplegenomes.RAST.CDS.1471 or Pseudogracilibacillus_sp._MAG_01__testmultiplegenomes.RAST.CDS.105 or Pseudogracilibacillus_sp._MAG_01__testmultiplegenomes.RAST.CDS.532.
- ATP + CoA + Fatty acid (iso-C16:0) → Diphosphate + AMP + ihdcoa in the cytosol. FACOAL160ISO (EC 6.2.1.3), encoded by Pseudogracilibacillus_sp._MAG_01__testmultiplegenomes.RAST.CDS.532 or Pseudogracilibacillus_sp._MAG_01__testmultiplegenomes.RAST.CDS.1471 or Pseudogracilibacillus_sp._MAG_01__testmultiplegenomes.RAST.CDS.105 or Pseudogracilibacillus_sp._MAG_01__testmultiplegenomes.RAST.CDS.531 or Pseudogracilibacillus_sp._MAG_01__testmultiplegenomes.RAST.CDS.1343 or Pseudogracilibacillus_sp._MAG_01__testmultiplegenomes.RAST.CDS.240 or Pseudogracilibacillus_sp._MAG_01__testmultiplegenomes.RAST.CDS.1098 or Pseudogracilibacillus_sp._MAG_01__testmultiplegenomes.RAST.CDS.1474 or Pseudogracilibacillus_sp._MAG_01__testmultiplegenomes.RAST.CDS.1099 or Pseudogracilibacillus_sp._MAG_01__testmultiplegenomes.RAST.CDS.594.
- ATP + CoA + Fatty acid (Anteiso-C17:0) → Diphosphate + AMP + aihpdcoa in the cytosol. FACOAL170anteiso (EC 6.2.1.3), encoded by Pseudogracilibacillus_sp._MAG_01__testmultiplegenomes.RAST.CDS.1098 or Pseudogracilibacillus_sp._MAG_01__testmultiplegenomes.RAST.CDS.531 or Pseudogracilibacillus_sp._MAG_01__testmultiplegenomes.RAST.CDS.1343 or Pseudogracilibacillus_sp._MAG_01__testmultiplegenomes.RAST.CDS.240 or Pseudogracilibacillus_sp._MAG_01__testmultiplegenomes.RAST.CDS.1471 or Pseudogracilibacillus_sp._MAG_01__testmultiplegenomes.RAST.CDS.105 or Pseudogracilibacillus_sp._MAG_01__testmultiplegenomes.RAST.CDS.532 or Pseudogracilibacillus_sp._MAG_01__testmultiplegenomes.RAST.CDS.594 or Pseudogracilibacillus_sp._MAG_01__testmultiplegenomes.RAST.CDS.1474 or Pseudogracilibacillus_sp._MAG_01__testmultiplegenomes.RAST.CDS.1099.
- ATP + CoA + Fatty acid (Iso-C17:0) → Diphosphate + AMP + ihpdcoa in the cytosol. FACOAL170ISO (EC 6.2.1.3), encoded by Pseudogracilibacillus_sp._MAG_01__testmultiplegenomes.RAST.CDS.1471 or Pseudogracilibacillus_sp._MAG_01__testmultiplegenomes.RAST.CDS.105 or Pseudogracilibacillus_sp._MAG_01__testmultiplegenomes.RAST.CDS.532 or Pseudogracilibacillus_sp._MAG_01__testmultiplegenomes.RAST.CDS.1098 or Pseudogracilibacillus_sp._MAG_01__testmultiplegenomes.RAST.CDS.240 or Pseudogracilibacillus_sp._MAG_01__testmultiplegenomes.RAST.CDS.1343 or Pseudogracilibacillus_sp._MAG_01__testmultiplegenomes.RAST.CDS.531 or Pseudogracilibacillus_sp._MAG_01__testmultiplegenomes.RAST.CDS.1474 or Pseudogracilibacillus_sp._MAG_01__testmultiplegenomes.RAST.CDS.1099 or Pseudogracilibacillus_sp._MAG_01__testmultiplegenomes.RAST.CDS.594.
- H+ + NADPH + 4-methyl-3-oxo-hexanoyl-ACP ⇌ NADP+ + 4-methyl-3-hydroxy-hexanoyl-ACP in the cytosol. 4 methyl 3 oxo hexanoyl ACP NADP plus oxidoreductase (EC 1.1.1.0), encoded by Pseudogracilibacillus_sp._MAG_01__testmultiplegenomes.RAST.CDS.274.
- 4-methyl-3-hydroxy-hexanoyl-ACP ⇌ H2O + 4mthex2eACP in the cytosol. 4 methyl 3 hydroxy hexanoyl ACP hydro lyase (EC 4.2.1.0), encoded by Pseudogracilibacillus_sp._MAG_01__testmultiplegenomes.RAST.CDS.1081.
- H+ + NADH + 4mthex2eACP → NAD+ + 4mhexACP in the cytosol. 4 methyl trans hex 2 enoyl ACP NAD plus oxidoreductase A specific (EC 1.3.1.0), encoded by Pseudogracilibacillus_sp._MAG_01__testmultiplegenomes.RAST.CDS.447.
- H+ + NADPH + 6m3oocACP ⇌ NADP+ + 6m3hocACP in the cytosol. 6 methyl 3 oxo octanoyl ACP NADP plus oxidoreductase (EC 1.1.1.0), encoded by Pseudogracilibacillus_sp._MAG_01__testmultiplegenomes.RAST.CDS.274.
- H+ + NADPH + 8m3odcaACP ⇌ NADP+ + 8m3hdcaACP in the cytosol. 8 methyl 3 oxo decanoyl ACP NADP plus oxidoreductase (EC 1.1.1.0), encoded by Pseudogracilibacillus_sp._MAG_01__testmultiplegenomes.RAST.CDS.274.
- H+ + NADPH + 10m3oddcaACP ⇌ NADP+ + 10m3hddcaACP in the cytosol. 10 methyl 3 oxo dodecanoyl ACP NADP plus oxidoreductase (EC 1.1.1.0), encoded by Pseudogracilibacillus_sp._MAG_01__testmultiplegenomes.RAST.CDS.274.
- 10m3hddcaACP ⇌ H2O + 10mtddec2eACP in the cytosol. 10 methyl 3 hydroxy dodecanoyl ACP hydro lyase (EC 4.2.1.0), encoded by Pseudogracilibacillus_sp._MAG_01__testmultiplegenomes.RAST.CDS.1081.
- H+ + NADH + 10mtddec2eACP → NAD+ + 10mddcaACP in the cytosol. 10 methyl trans dodec 2 enoyl ACP NAD plus oxidoreductase A specific (EC 1.3.1.0), encoded by Pseudogracilibacillus_sp._MAG_01__testmultiplegenomes.RAST.CDS.447.
- H+ + NADPH + 12m3omyrsACP ⇌ NADP+ + 12m3hmyrsACP in the cytosol. 12 methyl 3 oxo tetra decanoyl ACP NADP plus oxidoreductase (EC 1.1.1.0), encoded by Pseudogracilibacillus_sp._MAG_01__testmultiplegenomes.RAST.CDS.274.
- H+ + NADPH + 14m3opalmACP ⇌ NADP+ + 14m3hpalmACP in the cytosol. 14 methyl 3 oxo hexa decanoyl ACP NADP plus oxidoreductase (EC 1.1.1.0), encoded by Pseudogracilibacillus_sp._MAG_01__testmultiplegenomes.RAST.CDS.274.
- 14m3hpalmACP ⇌ H2O + 14mtpalm2eACP in the cytosol. 14 methyl 3 hydroxy hexa decanoyl ACP hydro lyase (EC 4.2.1.0), encoded by Pseudogracilibacillus_sp._MAG_01__testmultiplegenomes.RAST.CDS.1081.
- H+ + NADH + 14mtpalm2eACP → NAD+ + 14mpalmACP in the cytosol. 14 methyl trans hexa dec 2 enoyl ACP NAD plus oxidoreductase A specific (EC 1.3.1.0), encoded by Pseudogracilibacillus_sp._MAG_01__testmultiplegenomes.RAST.CDS.447.
- H+ + NADPH + 5m3ohexACP ⇌ NADP+ + 5m3hhexACP in the cytosol. 5 methyl 3 oxo hexanoyl ACP NADP plus oxidoreductase (EC 1.1.1.0), encoded by Pseudogracilibacillus_sp._MAG_01__testmultiplegenomes.RAST.CDS.274.
- 5m3hhexACP ⇌ H2O + 5mthex2eACP in the cytosol. 5 methyl 3 hydroxy hexanoyl ACP hydro lyase (EC 4.2.1.0), encoded by Pseudogracilibacillus_sp._MAG_01__testmultiplegenomes.RAST.CDS.1081.
- H+ + NADH + 5mthex2eACP → NAD+ + 5mhexACP in the cytosol. 5 methyl trans hex 2 enoyl ACP NAD plus oxidoreductase A specific (EC 1.3.1.0), encoded by Pseudogracilibacillus_sp._MAG_01__testmultiplegenomes.RAST.CDS.447.
- H+ + NADPH + 7m3oocACP ⇌ NADP+ + 7m3hocACP in the cytosol. 7 methyl 3 oxo octanoyl ACP NADP plus oxidoreductase (EC 1.1.1.0), encoded by Pseudogracilibacillus_sp._MAG_01__testmultiplegenomes.RAST.CDS.274.
- 7m3hocACP ⇌ H2O + 7mtoct2eACP in the cytosol. 7 methyl 3 hydroxy octanoyl ACP hydro lyase (EC 4.2.1.0), encoded by Pseudogracilibacillus_sp._MAG_01__testmultiplegenomes.RAST.CDS.1081.
- H+ + NADH + 7mtoct2eACP → NAD+ + 7mocACP in the cytosol. 7 methyl trans oct 2 enoyl ACP NAD plus oxidoreductase A specific (EC 1.3.1.0), encoded by Pseudogracilibacillus_sp._MAG_01__testmultiplegenomes.RAST.CDS.447.
- H+ + NADPH + 9m3odcaACP ⇌ NADP+ + 9m3hdcaACP in the cytosol. 9 methyl 3 oxo decanoyl ACP NADP plus oxidoreductase (EC 1.1.1.0), encoded by Pseudogracilibacillus_sp._MAG_01__testmultiplegenomes.RAST.CDS.274.
- H+ + NADPH + 11m3oddcaACP ⇌ NADP+ + 11m3hddcaACP in the cytosol. 11 methyl 3 oxo dodecanoyl ACP NADP plus oxidoreductase (EC 1.1.1.0), encoded by Pseudogracilibacillus_sp._MAG_01__testmultiplegenomes.RAST.CDS.274.
- 11m3hddcaACP ⇌ H2O + 11mtddec2eACP in the cytosol. 11 methyl 3 hydroxy dodecanoyl ACP hydro lyase (EC 4.2.1.0), encoded by Pseudogracilibacillus_sp._MAG_01__testmultiplegenomes.RAST.CDS.1081.
- H+ + NADH + 11mtddec2eACP → NAD+ + 11mddcaACP in the cytosol. 11 methyl trans dodec 2 enoyl ACP NAD plus oxidoreductase A specific (EC 1.3.1.0), encoded by Pseudogracilibacillus_sp._MAG_01__testmultiplegenomes.RAST.CDS.447.
- H+ + NADPH + 13m3omyrsACP ⇌ NADP+ + 13m3hmyrsACP in the cytosol. 13 methyl 3 oxo tetra decanoyl ACP NADP plus oxidoreductase (EC 1.1.1.0), encoded by Pseudogracilibacillus_sp._MAG_01__testmultiplegenomes.RAST.CDS.274.
- H+ + NADPH + 15m3opalmACP ⇌ NADP+ + 15m3hpalmACP in the cytosol. 15 methyl 3 oxo hexa decanoyl ACP NADP plus oxidoreductase (EC 1.1.1.0), encoded by Pseudogracilibacillus_sp._MAG_01__testmultiplegenomes.RAST.CDS.274.
- 15m3hpalmACP ⇌ H2O + 15mtpalm2eACP in the cytosol. 15 methyl 3 hydroxy hexa decanoyl ACP hydro lyase (EC 4.2.1.0), encoded by Pseudogracilibacillus_sp._MAG_01__testmultiplegenomes.RAST.CDS.1081.
- H+ + NADH + 15mtpalm2eACP → NAD+ + 15mpalmACP in the cytosol. 15 methyl trans hexa dec 2 enoyl ACP NAD plus oxidoreductase A specific (EC 1.3.1.0), encoded by Pseudogracilibacillus_sp._MAG_01__testmultiplegenomes.RAST.CDS.447.
- H+ + NADPH + 4m3opentACP ⇌ NADP+ + 4m3hpentACP in the cytosol. 4 methyl 3 oxo pentanoyl ACP NADP plus oxidoreductase (EC 1.1.1.0), encoded by Pseudogracilibacillus_sp._MAG_01__testmultiplegenomes.RAST.CDS.274.
- H+ + NADPH + 6m3oheptACP ⇌ NADP+ + 6m3hheptACP in the cytosol. 6 methyl 3 oxo heptanoyl ACP NADP plus oxidoreductase (EC 1.1.1.0), encoded by Pseudogracilibacillus_sp._MAG_01__testmultiplegenomes.RAST.CDS.274.
- H+ + NADPH + 8m3ononACP ⇌ NADP+ + 8m3hnonACP in the cytosol. 8 methyl 3 oxo nonanoyl ACP NADP plus oxidoreductase (EC 1.1.1.0), encoded by Pseudogracilibacillus_sp._MAG_01__testmultiplegenomes.RAST.CDS.274.
- H+ + NADPH + 10m3oundecACP ⇌ NADP+ + 10m3hundecACP in the cytosol. 10 methyl 3 oxo undecanoyl ACP NADP plus oxidoreductase (EC 1.1.1.0), encoded by Pseudogracilibacillus_sp._MAG_01__testmultiplegenomes.RAST.CDS.274.
- H+ + NADPH + 12m3otridecACP ⇌ NADP+ + 12m3htridecACP in the cytosol. 12 methyl 3 oxo tridecanoyl ACP NADP plus oxidoreductase (EC 1.1.1.0), encoded by Pseudogracilibacillus_sp._MAG_01__testmultiplegenomes.RAST.CDS.274.
- H+ + NADPH + 14m3opentdecACP ⇌ NADP+ + 14m3hpentdecACP in the cytosol. 14 methyl 3 oxo pentadecanoyl ACP NADP plus oxidoreductase (EC 1.1.1.0), encoded by Pseudogracilibacillus_sp._MAG_01__testmultiplegenomes.RAST.CDS.274.
- H+ + NADH + 6mtoct2eACP → NAD+ + 6mocACP in the cytosol. 6 methyl trans oct 2 enoyl ACP NAD plus oxidoreductase A specific (EC 1.3.1.0), encoded by Pseudogracilibacillus_sp._MAG_01__testmultiplegenomes.RAST.CDS.447.
- H+ + NADH + 8mtdec2eACP → NAD+ + 8mdcaACP in the cytosol. 8 methyl trans dec 2 enoyl ACP NAD plus oxidoreductase A specific (EC 1.3.1.0), encoded by Pseudogracilibacillus_sp._MAG_01__testmultiplegenomes.RAST.CDS.447.
- H+ + NADH + 12mtmrs2eACP → NAD+ + 12mmyrsACP in the cytosol. 12 methyl trans tetra dec 2 enoyl ACP NAD plus oxidoreductase A specific (EC 1.3.1.0), encoded by Pseudogracilibacillus_sp._MAG_01__testmultiplegenomes.RAST.CDS.447.
- H+ + NADH + 9mtdec2eACP → NAD+ + 9mdcaACP in the cytosol. 9 methyl trans dec 2 enoyl ACP NAD plus oxidoreductase A specific (EC 1.3.1.0), encoded by Pseudogracilibacillus_sp._MAG_01__testmultiplegenomes.RAST.CDS.447.
- H+ + NADH + 13mtmrs2eACP → NAD+ + 13mmyrsACP in the cytosol. 13 methyl trans tetra dec 2 enoyl ACP NAD plus oxidoreductase A specific (EC 1.3.1.0), encoded by Pseudogracilibacillus_sp._MAG_01__testmultiplegenomes.RAST.CDS.447.
- H+ + NADH + 4mtpent2eACP → NAD+ + 4mpentACP in the cytosol. 4 methyl trans pent 2 enoyl ACP NAD plus oxidoreductase A specific (EC 1.3.1.0), encoded by Pseudogracilibacillus_sp._MAG_01__testmultiplegenomes.RAST.CDS.447.
- H+ + NADH + 6mthept2eACP → NAD+ + 6mheptACP in the cytosol. 6 methyl trans hept 2 enoyl ACP NAD plus oxidoreductase A specific (EC 1.3.1.0), encoded by Pseudogracilibacillus_sp._MAG_01__testmultiplegenomes.RAST.CDS.447.
- H+ + NADH + 8mtnon2eACP → NAD+ + 8mnonACP in the cytosol. 8 methyl trans non 2 enoyl ACP NAD plus oxidoreductase A specific (EC 1.3.1.0), encoded by Pseudogracilibacillus_sp._MAG_01__testmultiplegenomes.RAST.CDS.447.
- H+ + NADH + 10mtundec2eACP → NAD+ + 10mundecACP in the cytosol. 10 methyl trans undec 2 enoyl ACP NAD plus oxidoreductase A specific (EC 1.3.1.0), encoded by Pseudogracilibacillus_sp._MAG_01__testmultiplegenomes.RAST.CDS.447.
- H+ + NADH + 12mttritec2eACP → NAD+ + 12mtridecACP in the cytosol. 12 methyl trans tridec 2 enoyl ACP NAD plus oxidoreductase A specific (EC 1.3.1.0), encoded by Pseudogracilibacillus_sp._MAG_01__testmultiplegenomes.RAST.CDS.447.
- H+ + NADH + 14mtpentdec2eACP → NAD+ + 14mpentdecACP in the cytosol. 14 methyl trans pentadec 2 enoyl ACP NAD plus oxidoreductase A specific (EC 1.3.1.0), encoded by Pseudogracilibacillus_sp._MAG_01__testmultiplegenomes.RAST.CDS.447.
- CoA + Myristoyl-ACP (n-C14:0ACP) ⇌ Tetradecanoyl-CoA (n-C14:0CoA) + ACP in the cytosol. Acyl carrier protein acetyltransferase, encoded by Pseudogracilibacillus_sp._MAG_01__testmultiplegenomes.RAST.CDS.366.
- H+ + CoA + Octadecanoyl-ACP (n-C18:0ACP) ⇌ ACP + Stearoyl-CoA (n-C18:0CoA) in the cytosol. stearyl ACP acyl carrier protein transferase (EC 2.3.1.3), encoded by Pseudogracilibacillus_sp._MAG_01__testmultiplegenomes.RAST.CDS.366.
- Palmitoyl-ACP (n-C16:0ACP) + Malonyl-[acyl-carrier protein] → CO2 + ACP + 3ooctdecACP in the cytosol. 3 Oxooctodecanoyl ACP malonyl acyl carrier protein C acyltransferase decarboxylating (EC 2.3.1.0), encoded by Pseudogracilibacillus_sp._MAG_01__testmultiplegenomes.RAST.CDS.636.
- H+ + NADPH + 3ooctdecACP ⇌ NADP+ + 3hoctdecACP in the cytosol. 3 Hydroxyoctodecanoyl ACP NADP plus oxidoreductase (EC 1.1.1.0), encoded by Pseudogracilibacillus_sp._MAG_01__testmultiplegenomes.RAST.CDS.274.
- 3hoctdecACP ⇌ H2O + Trans-octadec-2-enoyl-[acyl-carrier protein] in the cytosol. trans Octodec 2 enoyl ACP hydro lyase (EC 4.2.1.0), encoded by Pseudogracilibacillus_sp._MAG_01__testmultiplegenomes.RAST.CDS.1081.
- (R)-3-Hydroxyoctadecanoyl-[acyl-carrier protein] ⇌ H2O + Trans-octadec-2-enoyl-[acyl-carrier protein] in the cytosol. 3 hydroxyacyl acyl carrier protein dehydratase n C18 0 (EC 4.2.1.61), encoded by Pseudogracilibacillus_sp._MAG_01__testmultiplegenomes.RAST.CDS.1081.
- H+ + NADH + Trans-octadec-2-enoyl-[acyl-carrier protein] ⇌ NAD+ + Octadecanoyl-ACP (n-C18:0ACP) in the cytosol. enoyl acyl carrier protein reductase NADH n C18 0 (EC 1.3.1.9), encoded by Pseudogracilibacillus_sp._MAG_01__testmultiplegenomes.RAST.CDS.447.
- H2O + NAD+ + Glyoxylate ⇌ 2 H+ + NADH + Oxalate in the cytosol. aldehyde dehydrogenase glyoxylate NAD, encoded by Pseudogracilibacillus_sp._MAG_01__testmultiplegenomes.RAST.CDS.1515 or Pseudogracilibacillus_sp._MAG_01__testmultiplegenomes.RAST.CDS.1016 or Pseudogracilibacillus_sp._MAG_01__testmultiplegenomes.RAST.CDS.325.
- H2O + NAD+ + Aminoacetaldehyde → 2 H+ + NADH + Glycine in the cytosol. aldehyde dehydrogenase aminoacetaldehyde NAD, encoded by Pseudogracilibacillus_sp._MAG_01__testmultiplegenomes.RAST.CDS.1515 or Pseudogracilibacillus_sp._MAG_01__testmultiplegenomes.RAST.CDS.1016 or Pseudogracilibacillus_sp._MAG_01__testmultiplegenomes.RAST.CDS.325.
- H2O + L glycinylglutamate ⇌ L-Glutamate + Glycine in the cytosol. methionyl aminopeptidase, encoded by Pseudogracilibacillus_sp._MAG_01__testmultiplegenomes.RAST.CDS.960 or Pseudogracilibacillus_sp._MAG_01__testmultiplegenomes.RAST.CDS.1355 or Pseudogracilibacillus_sp._MAG_01__testmultiplegenomes.RAST.CDS.1271.
- ATP + L-Glutamate + 10-Formyltetrahydrofolate → H+ + ADP + Phosphate + 10-Formyltetrahydrofolyl L-glutamate in the cytosol. 10 Formyltetrahydrofolate L glutamate ligase ADP forming (EC 6.3.2.12, 6.3.2.17), encoded by Pseudogracilibacillus_sp._MAG_01__testmultiplegenomes.RAST.CDS.855 and Pseudogracilibacillus_sp._MAG_01__testmultiplegenomes.RAST.CDS.855.
- H2O + alaglu ⇌ L-Glutamate + L-Alanine in the cytosol. methionyl aminopeptidase, encoded by Pseudogracilibacillus_sp._MAG_01__testmultiplegenomes.RAST.CDS.960 or Pseudogracilibacillus_sp._MAG_01__testmultiplegenomes.RAST.CDS.1355 or Pseudogracilibacillus_sp._MAG_01__testmultiplegenomes.RAST.CDS.1271.
- H2O + alaasp ⇌ L-Aspartate + L-Alanine in the cytosol. RXN0 6975c (EC 3.4.13.18), encoded by Pseudogracilibacillus_sp._MAG_01__testmultiplegenomes.RAST.CDS.960 or Pseudogracilibacillus_sp._MAG_01__testmultiplegenomes.RAST.CDS.1355 or Pseudogracilibacillus_sp._MAG_01__testmultiplegenomes.RAST.CDS.1271.
- H2O + H+ + metala ⇌ L-Methionine + L-Alanine in the cytosol. methionyl aminopeptidase, encoded by Pseudogracilibacillus_sp._MAG_01__testmultiplegenomes.RAST.CDS.960 or Pseudogracilibacillus_sp._MAG_01__testmultiplegenomes.RAST.CDS.1355 or Pseudogracilibacillus_sp._MAG_01__testmultiplegenomes.RAST.CDS.1271.
- H2O + alagln ⇌ L-Glutamine + L-Alanine in the cytosol. RXN0 6976c (EC 3.4.13.18), encoded by Pseudogracilibacillus_sp._MAG_01__testmultiplegenomes.RAST.CDS.960 or Pseudogracilibacillus_sp._MAG_01__testmultiplegenomes.RAST.CDS.1355 or Pseudogracilibacillus_sp._MAG_01__testmultiplegenomes.RAST.CDS.1271.
- H2O + L-alanylglycine ⇌ Glycine + L-Alanine in the cytosol. RXN0 6977c (EC 3.4.13.18), encoded by Pseudogracilibacillus_sp._MAG_01__testmultiplegenomes.RAST.CDS.960 or Pseudogracilibacillus_sp._MAG_01__testmultiplegenomes.RAST.CDS.1355 or Pseudogracilibacillus_sp._MAG_01__testmultiplegenomes.RAST.CDS.1271.
- H2O + L alaninylhistidine ⇌ L-Alanine + L-Histidine in the cytosol. RXN0 6978c (EC 3.4.13.18), encoded by Pseudogracilibacillus_sp._MAG_01__testmultiplegenomes.RAST.CDS.960 or Pseudogracilibacillus_sp._MAG_01__testmultiplegenomes.RAST.CDS.1355 or Pseudogracilibacillus_sp._MAG_01__testmultiplegenomes.RAST.CDS.1271.
- H2O + L alaninylthreonine ⇌ L-Alanine + L-Threonine in the cytosol. methionyl aminopeptidase, encoded by Pseudogracilibacillus_sp._MAG_01__testmultiplegenomes.RAST.CDS.960 or Pseudogracilibacillus_sp._MAG_01__testmultiplegenomes.RAST.CDS.1355 or Pseudogracilibacillus_sp._MAG_01__testmultiplegenomes.RAST.CDS.1271.
- H2O + L Glycinylmethionine ⇌ L-Methionine + Glycine in the cytosol. RXN0 6974c (EC 3.4.13.18), encoded by Pseudogracilibacillus_sp._MAG_01__testmultiplegenomes.RAST.CDS.960 or Pseudogracilibacillus_sp._MAG_01__testmultiplegenomes.RAST.CDS.1355 or Pseudogracilibacillus_sp._MAG_01__testmultiplegenomes.RAST.CDS.1271.
- H2O + glyasp ⇌ L-Aspartate + Glycine in the cytosol. RXN0 6987c (EC 3.4.13.18), encoded by Pseudogracilibacillus_sp._MAG_01__testmultiplegenomes.RAST.CDS.960 or Pseudogracilibacillus_sp._MAG_01__testmultiplegenomes.RAST.CDS.1355 or Pseudogracilibacillus_sp._MAG_01__testmultiplegenomes.RAST.CDS.1271.
- H2O + glyasn ⇌ Glycine + L-Asparagine in the cytosol. methionyl aminopeptidase, encoded by Pseudogracilibacillus_sp._MAG_01__testmultiplegenomes.RAST.CDS.960 or Pseudogracilibacillus_sp._MAG_01__testmultiplegenomes.RAST.CDS.1355 or Pseudogracilibacillus_sp._MAG_01__testmultiplegenomes.RAST.CDS.1271.
- H2O + L glycinylglutamine ⇌ L-Glutamine + Glycine in the cytosol. RXN0 6983c (EC 3.4.13.18), encoded by Pseudogracilibacillus_sp._MAG_01__testmultiplegenomes.RAST.CDS.960 or Pseudogracilibacillus_sp._MAG_01__testmultiplegenomes.RAST.CDS.1355 or Pseudogracilibacillus_sp._MAG_01__testmultiplegenomes.RAST.CDS.1271.
- H2O + glycys ⇌ Glycine + L-Cysteine in the cytosol. Gly Cys aminopeptidase (EC 3.4.11.2), encoded by Pseudogracilibacillus_sp._MAG_01__testmultiplegenomes.RAST.CDS.960 or Pseudogracilibacillus_sp._MAG_01__testmultiplegenomes.RAST.CDS.1355 or Pseudogracilibacillus_sp._MAG_01__testmultiplegenomes.RAST.CDS.1271.